One subsystem of AGORA2 Campylobacter jejuni subsp jejuni ICDCCJ07002, a genome-scale metabolic model of Campylobacter jejuni subsp jejuni ICDCCJ07002, version 2.01: 7 reactions and 6 genes.

1. ATP:2-deoxy-5-hydroxymethylcytidine-5-diphosphate phosphotransferase
   2-Deoxy-5-hydroxymethylcytidine-5-diphosphate + ATP ⇌ 2-Deoxy-5-hydroxymethylcytidine-5-triphosphate + ADP  (cytosol)
   Genes: WP_002854376.1

2. Cytidine Deaminase, EC 3.5.4.5
   Cytidine + H2O + H+ → Ammonium + Uridine  (cytosol)
   Genes: H840_RS06190
   Rhea 16072; KEGG R01878; MetaNetX MNXR97039

3. Deoxycytidine Deaminase, EC 3.5.4.5
   Deoxycytidine + H2O + H+ → Deoxyuridine + Ammonium  (cytosol)
   Genes: H840_RS06190
   Rhea 13436; KEGG R02485; MetaNetX MNXR97207

4. DUTP Diphosphatase, EC 3.6.1.-, 3.6.1.23, 3.6.1.9
   dUTP + H2O → dUMP + H+ + Diphosphate  (cytosol)
   Genes: WP_002854708.1 or H840_RS02245
   Rhea 10251; KEGG R02100; MetaNetX MNXR97822

5. 5-Nucleotidase (dUMP), EC 3.1.3.5, 3.1.3.89
   dUMP + H2O → Deoxyuridine + phosphate  (cytosol)
   Genes: H840_RS01965
   Rhea 29358; KEGG R02102; MetaNetX MNXR102028

6. 5, 6-Dihydrouracil:NAD+ Oxidoreductase, EC 1.3.1.1
   5,6-dihydrouracil + NAD+ → H+ + NADH + uracil  (cytosol)
   Genes: WP_002854548.1
   MetaNetX MNXR5810

7. 5, 6-Dihydrothymine:NAD+ Oxidoreductase, EC 1.3.1.1
   H+ + NADH + Thymine → 5,6-dihydrothymine + NAD+  (cytosol)
   Genes: WP_002854548.1
   KEGG R01414; MetaNetX MNXR105323

Genes: WP_002854376.1, H840_RS06190, WP_002854708.1, H840_RS02245, H840_RS01965, WP_002854548.1

Subsystem: Pyrimidine catabolism